# Degradation of aromatic compounds - Corynebacterium hansenii
KEGG pathway chan01220
Organism: Corynebacterium hansenii (Prokaryotes > Bacteria > Actinomycetota > Corynebacterium)
The steps and any description are KEGG's general ones. This genome's genes are matched to them by orthology.
Class: Pathway map

[Reactions]
* 2-Oxo-2,3-dihydrofuran-5-acetate => 3-Oxoadipate. 2-Oxo-2,3-dihydrofuran-5-acetate + H2O <=> 3-Oxoadipate (R02991, EC 3.1.1.24). Catalysed by 3-oxoadipate enol-lactonase: catD (CHAN_10070).
* 2-Carboxy-2,5-dihydro-5-oxofuran-2-acetate => 2-Oxo-2,3-dihydrofuran-5-acetate. 2-Carboxy-2,5-dihydro-5-oxofuran-2-acetate <=> 2-Oxo-2,3-dihydrofuran-5-acetate + CO2 (R03470, EC 4.1.1.44). Catalysed by 4-carboxymuconolactone decarboxylase: CHAN_13110.
